Transport, Inner Membrane in an organism or community that the file does not name (part 2 of 3)
Subsystem of SRR9274844.asm1 (Gibbons-Lab/2021_microbiome_course_data), a genome-scale metabolic model of an organism or community that the file does not name. It holds 416 reactions and 379 genes.
The model file names no subsystems; reactions are grouped by the subsystem or pathway that their identifiers have in BiGG, VMH, KEGG or MetaCyc, so a group may be only a fragment of its pathway.

- D-Galactose [periplasm] + H+ [periplasm] => D-Galactose [cytosol] + H+ [cytosol]. D-galactose transport in via proton symport (periplasm), encoded by k141_1274_36. Rhea 29019, 29020; MetaNetX MNXR100026.
- D-Glucosamine 6-phosphate [periplasm] + 2 Phosphate [cytosol] => D-Glucosamine 6-phosphate [cytosol] + 2 Phosphate [periplasm]. D-Glucosamine 6-phosphate transport via phosphate antiport (periplasm), encoded by k141_1349_21. MetaNetX MNXR100032.
- D-Gluconate [periplasm] + H+ [periplasm] => D-Gluconate [cytosol] + H+ [cytosol]. D-gluconate transport via proton symport, reversible (periplasm), encoded by k141_300_109 or k141_300_86 or k141_521_4. Rhea 28831, 28832; MetaNetX MNXR100209.
- D-Glucarate [periplasm] + H+ [periplasm] => D-Glucarate [cytosol] + H+ [cytosol]. D-glucarate transport via proton symport, reversible (periplasm), encoded by k141_1037_30 or k141_248_61 or k141_491_8 or k141_58_59. MetaNetX MNXR100221.
- D-Glucuronate [periplasm] + H+ [periplasm] => D-Glucuronate [cytosol] + H+ [cytosol]. D-glucuronate transport via proton symport, reversible (periplasm), encoded by k141_1606_33 or k141_566_6 or k141_678_11 or (k141_1274_21 and k141_1274_23). Rhea 28955, 28956; MetaNetX MNXR100234.
- ATP [cytosol] + D-Glucose [periplasm] + H2O [cytosol] => ADP [cytosol] + D-Glucose [cytosol] + H+ [cytosol] + Phosphate [cytosol]. D-glucose transport via ABC system (periplasm) (EC 3.6.3.17), encoded by (k141_1733_15 and k141_1733_16 and k141_1733_17) or (k141_300_73 and k141_300_74 and k141_613_22). MetaNetX MNXR100236.
- D-Glucose [periplasm] + H+ [periplasm] => D-Glucose [cytosol] + H+ [cytosol]. D-glucose transport in via proton symport (periplasm), encoded by k141_1274_36 or k141_43_47. MetaNetX MNXR100238.
- ATP [cytosol] + L-Glutamine [periplasm] + H2O [cytosol] => ADP [cytosol] + L-Glutamine [cytosol] + H+ [cytosol] + Phosphate [cytosol]. L-glutamine transport via ABC system (periplasm) (EC 3.6.3.21), encoded by (k141_1696_121 and k141_947_52) or (k141_1684_39 and k141_1684_40 and k141_1684_41). Rhea 29895, 29896; MetaNetX MNXR100258.
- ATP [cytosol] + L-Glutamate [periplasm] + H2O [cytosol] => ADP [cytosol] + L-Glutamate [cytosol] + H+ [cytosol] + Phosphate [cytosol]. L-glutamate transport via ABC system (periplasm) (EC 3.6.3.21), encoded by (k141_1012_1 and k141_1012_2 and k141_1012_3 and k141_1012_4) or (k141_1394_16 and k141_28_1 and k141_28_2 and k141_28_3). Rhea 29035, 29036; MetaNetX MNXR100299.
- 4-Aminobutanoate [cytosol] + L-Glutamate [periplasm] <=> 4-Aminobutanoate [periplasm] + L-Glutamate [cytosol]. 4-aminobutyrate/glutamate antiport (periplasm), encoded by k141_728_3. Rhea 28919, 28920; MetaNetX MNXR100276.
- 4-Aminobutanoate [periplasm] + H+ [periplasm] => 4-Aminobutanoate [cytosol] + H+ [cytosol]. 4-aminobutyrate transport in via proton symport (periplasm), encoded by k141_1570_57. Rhea 28915, 28916; MetaNetX MNXR94994.
- L-Glutamate [periplasm] + H+ [periplasm] => L-Glutamate [cytosol] + H+ [cytosol]. L-glutamate transport via proton symport, reversible (periplasm), encoded by k141_116_126 or k141_1274_21. MetaNetX MNXR100300.
- L-Glutamate [periplasm] + Sodium [periplasm] => L-Glutamate [cytosol] + Sodium [cytosol]. Na+/glutamate symport (periplasm), encoded by k141_1274_21 or k141_565_51. Rhea 29031, 29032; MetaNetX MNXR100285.
- D-Glyceraldehyde [periplasm] <=> D-Glyceraldehyde [cytosol]. Glyceraldehyde facilitated diffusion (periplasm), encoded by k141_678_29. MetaNetX MNXR100311.
- ATP [cytosol] + Glycine betaine [periplasm] + H2O [cytosol] => ADP [cytosol] + Glycine betaine [cytosol] + H+ [cytosol] + Phosphate [cytosol]. Glycine betaine transport via ABC system (periplasm), encoded by (k141_1570_41 and k141_299_43) or (k141_518_11 and k141_518_12) or (k141_1570_39 and k141_1570_40 and k141_1570_41) or (k141_1570_41 and k141_299_43 and k141_299_44) or (k141_518_10 and k141_518_11 and k141_518_12) or (k141_518_10 and k141_518_11 and k141_518_12 and k141_518_9). Rhea 32783, 32784; MetaNetX MNXR100314.
- Glycine betaine [periplasm] + H+ [periplasm] => Glycine betaine [cytosol] + H+ [cytosol]. Glycine betaine transport via proton symport (periplasm), encoded by k141_116_89 or k141_1696_11. MetaNetX MNXR100315.
- Glycine betaine [periplasm] + Sodium [periplasm] => Glycine betaine [cytosol] + Sodium [cytosol]. Betaine transport  sodium symport, encoded by k141_1631_2.
- ATP [cytosol] + Glycerol 2-phosphate [periplasm] + H2O [cytosol] => ADP [cytosol] + Glycerol 2-phosphate [cytosol] + H+ [cytosol] + Phosphate [cytosol]. Sn-Glycerol 2-phosphate transport via ABC system (periplasm), encoded by k141_300_71 and k141_300_72 and k141_300_73 and k141_300_74. Rhea 34759, 34760; MetaNetX MNXR100318.
- ATP [cytosol] + Glycerol 3-phosphate [periplasm] + H2O [cytosol] => ADP [cytosol] + Glycerol 3-phosphate [cytosol] + H+ [cytosol] + Phosphate [cytosol]. Sn-Glycerol 3-phosphate transport via ABC system (periplasm) (EC 3.6.3.20), encoded by k141_300_71 and k141_300_72 and k141_300_73 and k141_300_74. Rhea 21668, 21669; MetaNetX MNXR100320.
- Glycerol 3-phosphate [periplasm] + Phosphate [cytosol] => Glycerol 3-phosphate [cytosol] + Phosphate [periplasm]. Glycerol-3-phosphate : phosphate antiporter (periplasm), encoded by k141_248_54. Rhea 29015, 29016; MetaNetX MNXR100321.
- (R)-Glycerate [periplasm] + H+ [periplasm] => (R)-Glycerate [cytosol] + H+ [cytosol]. D-glycerate transport via proton symport, reversible (periplasm), encoded by k141_1037_30 or k141_58_59. MetaNetX MNXR100322.
- Glycolate [periplasm] + H+ [periplasm] => Glycolate [cytosol] + H+ [cytosol]. Glycolate transport via proton symport, reversible (periplasm), encoded by k141_1721_36 or k141_565_3. Rhea 29411, 29412; MetaNetX MNXR100334.
- Glycolate [periplasm] + Sodium [periplasm] => Glycolate [cytosol] + Sodium [cytosol]. Glycolate transport via sodium symport (periplasm), encoded by k141_116_136. MetaNetX MNXR100335.
- Glycerol [cytosol] <=> Glycerol [periplasm]. Glycerol transport via channel (periplasm), encoded by k141_678_29 (can also be spontaneous). Rhea 29675, 29676; MetaNetX MNXR100343.
- Guanine [periplasm] + H+ [periplasm] => Guanine [cytosol] + H+ [cytosol]. Guanine transport in via proton symport (periplasm), encoded by k141_245_66 or k141_565_52 or k141_958_71 or k141_974_32. MetaNetX MNXR100466.
- Guanine [periplasm] <=> Guanine [cytosol]. Guanine transport via diffusion (periplasm), encoded by k141_1610_65 or k141_944_29. MetaNetX MNXR100465.
- H2O [periplasm] <=> H2O [cytosol]. H2O transport via diffusion (periplasm), encoded by k141_1694_4 (can also be spontaneous). Rhea 29667, 29668; MetaNetX MNXR98641.
- Hydrogen sulfide [cytosol] => Hydrogen sulfide [periplasm]. H2s transport (periplasm), spontaneous (no gene). MetaNetX MNXR100494.
- Hydrogen [periplasm] <=> Hydrogen [cytosol]. Hydrogen transport diffusion (periplasm), encoded by (k141_1017_60 and k141_1017_68 and k141_1017_69 and k141_500_66) (can also be spontaneous). MetaNetX MNXR100495.
- 3 Hydroxy 4 acetylthiobutanoic acid [periplasm] <=> 3 Hydroxy 4 acetylthiobutanoic acid [cytosol]. S 3 Hydroxyacetylthio acid transport diffusion C40   periplasm, no gene assigned.
- 3-hydroxycinnamic acid [periplasm] + H+ [periplasm] => 3-hydroxycinnamic acid [cytosol] + H+ [cytosol]. 3-hydroxycinnamic acid transport via proton symport, reversible (periplasm), encoded by k141_661_3. MetaNetX MNXR100570.
- H+ [periplasm] + Hexanoate (n-C6:0) [periplasm] => H+ [cytosol] + Hexanoate (n-C6:0) [cytosol]. Hexanoate transport via proton symport, reversible (periplasm), encoded by k141_248_33. MetaNetX MNXR100622.
- ATP [cytosol] + H2O [cytosol] + L-Histidine [periplasm] => ADP [cytosol] + H+ [cytosol] + L-Histidine [cytosol] + Phosphate [cytosol]. L-histidine transport via ABC system (periplasm) (EC 3.6.3.21), encoded by (k141_300_67 and k141_300_68 and k141_300_69) or (k141_1012_1 and k141_1012_2 and k141_1012_3 and k141_1012_4) or (k141_93_16 and k141_93_17 and k141_93_18 and k141_93_19). Rhea 29891, 29892; MetaNetX MNXR100644.
- H+ [periplasm] + L-Histidine [periplasm] => H+ [cytosol] + L-Histidine [cytosol]. L-histidine reversible transport via proton symport (periplasm), encoded by k141_1653_2 or k141_300_50. Rhea 37047, 37048; MetaNetX MNXR100645.
- H+ [periplasm] + L-Homoserine [cytosol] => H+ [cytosol] + L-Homoserine [periplasm]. L-homoserineserine efflux via proton symport, encoded by k141_1684_37 or k141_473_59. Rhea 29003, 29004; MetaNetX MNXR100676.
- 3-(3-hydroxy-phenyl)propionate [periplasm] + H+ [periplasm] => 3-(3-hydroxy-phenyl)propionate [cytosol] + H+ [cytosol]. 3-(3-hydroxyphenyl)propionate transport via proton symport, reversible (periplasm), encoded by k141_661_3. Rhea 28907, 28908; MetaNetX MNXR100696.
- H+ [periplasm] + Hypoxanthine [periplasm] => H+ [cytosol] + Hypoxanthine [cytosol]. Hypoxanthine transport in via proton symport (periplasm), encoded by k141_958_71 or k141_974_32. MetaNetX MNXR100748.
- Hypoxanthine [periplasm] <=> Hypoxanthine [cytosol]. Hypoxanthine transport (periplasm), encoded by k141_944_29. MetaNetX MNXR100749.
- Isocitrate [periplasm] + Sodium [periplasm] => Isocitrate [cytosol] + Sodium [cytosol]. Citrate transport via sodium symport  periplasm, encoded by k141_473_76.
- H+ [periplasm] + Isocitrate [periplasm] => H+ [cytosol] + Isocitrate [cytosol]. Isocitrate transport in via proton symport, encoded by k141_1234_7. MetaNetX MNXR100787.
- Isocitrate [periplasm] => Isocitrate [cytosol]. Isocitrate transport periplasm, encoded by k141_473_76. MetaNetX MNXR100788.
- H+ [periplasm] + L-Idonate [periplasm] => H+ [cytosol] + L-Idonate [cytosol]. L-idonate transport via proton symport, reversible (periplasm) (EC 3.6.3), encoded by k141_300_109. Rhea 29571, 29572; MetaNetX MNXR100803.
- H+ [periplasm] + Indole [periplasm] => H+ [cytosol] + Indole [cytosol]. Indole transport via proton symport, irreversible (periplasm), encoded by k141_1774_18 or (k141_1216_43 and k141_1406_3) or (k141_1391_20 and k141_1774_18) or (k141_1406_3 and k141_1774_19) or (k141_1216_43 and k141_1406_2 and k141_1406_3). Rhea 29227, 29228; MetaNetX MNXR100835.
- H+ [periplasm] + Indole [periplasm] => H+ [cytosol] + Indole [cytosol]. Indole transport via proton symport, reversible (periplasm), encoded by k141_1237_20. Rhea 29227, 29228; MetaNetX MNXR100835.
- Myo-Inositol [periplasm] + Sodium [periplasm] => Myo-Inositol [cytosol] + Sodium [cytosol]. Na+/myo-inositol symporter (periplasm), encoded by k141_1349_6. MetaNetX MNXR100840.
- ATP [cytosol] + H2O [cytosol] + Isethionic acid [periplasm] => ADP [cytosol] + H+ [cytosol] + Isethionic acid [cytosol] + Phosphate [cytosol]. Isethionate transport via ABC system (periplasm), encoded by k141_959_28 or (k141_1738_8 and k141_763_1) or (k141_1738_8 and k141_959_26) or (k141_959_25 and k141_959_28) or (k141_1738_7 and k141_1738_8 and k141_1738_9) or (k141_959_25 and k141_959_26 and k141_959_28). MetaNetX MNXR100880.
- L-alanine-D-glutamate [periplasm] + H+ [periplasm] => L-alanine-D-glutamate [cytosol] + H+ [cytosol]. L-alanyl-D-glutamate transport in via proton symport (periplasm), encoded by k141_116_70 or k141_240_36 or k141_300_22 or k141_570_20. Rhea 35123, 35124; MetaNetX MNXR101004.
- L-alanine-L-glutamate [periplasm] + H+ [periplasm] => L-alanine-L-glutamate [cytosol] + H+ [cytosol]. L-alanyl-L-glutamate transport in via proton symport (periplasm), encoded by k141_116_70 or k141_240_36 or k141_300_22 or k141_570_20. Rhea 35131, 35132; MetaNetX MNXR101006.
- L-Cysteate [periplasm] + ATP [cytosol] + H2O [cytosol] => L-Cysteate [cytosol] + ADP [cytosol] + H+ [cytosol] + Phosphate [cytosol]. L-cysteate transport via ABC system (periplasm), encoded by (k141_1738_8 and k141_763_1) or (k141_1738_8 and k141_959_26). MetaNetX MNXR101033.
- H+ [periplasm] + Lipoate [periplasm] => H+ [cytosol] + Lipoate [cytosol]. Lipoate transport via proton symport (periplasm), no gene assigned. MetaNetX MNXR101091.
- H+ [periplasm] + L-Lyxose [periplasm] => H+ [cytosol] + L-Lyxose [cytosol]. L-Lyxose transport via proton symport (periplasm), encoded by k141_678_8. MetaNetX MNXR101271.
- H+ [periplasm] + L-Lactate [periplasm] => H+ [cytosol] + L-Lactate [cytosol]. L-lactate reversible transport via proton symport (periplasm), encoded by k141_1721_36 or k141_565_3. Rhea 29415, 29416; MetaNetX MNXR101277.
- 2 H+ [periplasm] + D-Malate [periplasm] => 2 H+ [cytosol] + D-Malate [cytosol]. D-Malate transport via proton symport (2 H) (periplasm), encoded by k141_311_8. Rhea 28715, 28716; MetaNetX MNXR101340.
- ATP [cytosol] + H2O [cytosol] + Maltohexaose [periplasm] => ADP [cytosol] + H+ [cytosol] + Maltohexaose [cytosol] + Phosphate [cytosol]. Maltohexaose transport via ABC system (periplasm), encoded by k141_227_10 and k141_227_11 and k141_227_12 and k141_227_13. MetaNetX MNXR101353.
- ATP [cytosol] + H2O [cytosol] + Maltopentaose [periplasm] => ADP [cytosol] + H+ [cytosol] + Maltopentaose [cytosol] + Phosphate [cytosol]. Maltopentaose transport via ABC system (periplasm), encoded by k141_227_10 and k141_227_11 and k141_227_12 and k141_227_13. MetaNetX MNXR101355.
- ATP [cytosol] + H2O [cytosol] + Maltotriose [periplasm] => ADP [cytosol] + H+ [cytosol] + Maltotriose [cytosol] + Phosphate [cytosol]. Maltotriose transport via ABC system (periplasm) (EC 3.6.3), encoded by k141_227_10 and k141_227_11 and k141_227_12 and k141_227_13. MetaNetX MNXR101358.
- ATP [cytosol] + H2O [cytosol] + Maltotetraose [periplasm] => ADP [cytosol] + H+ [cytosol] + Maltotetraose [cytosol] + Phosphate [cytosol]. Maltotetraose transport via ABC system (periplasm) (EC 3.6.3), encoded by k141_227_10 and k141_227_11 and k141_227_12 and k141_227_13. MetaNetX MNXR101360.
- ATP [cytosol] + H2O [cytosol] + Maltose [periplasm] => ADP [cytosol] + H+ [cytosol] + Maltose [cytosol] + Phosphate [cytosol]. Maltose transport via ABC system (periplasm) (EC 3.6.3.19), encoded by k141_227_10 and k141_227_11 and k141_227_12 and k141_227_13. Rhea 22132, 22133; MetaNetX MNXR101362.
- 2 H+ [periplasm] + L-Malate [periplasm] => 2 H+ [cytosol] + L-Malate [cytosol]. Malate transport via proton symport (2 H) (periplasm), encoded by k141_311_8. Rhea 29339, 29340; MetaNetX MNXR101370.
- 3 H+ [periplasm] + L-Malate [periplasm] => 3 H+ [cytosol] + L-Malate [cytosol]. Malate transport via proton symport (3 H) (periplasm), encoded by k141_116_63 or k141_116_78 or k141_716_60. MetaNetX MNXR101371.
- D-Mannose 6-phosphate [periplasm] + 2 Phosphate [cytosol] => D-Mannose 6-phosphate [cytosol] + 2 Phosphate [periplasm]. Mannose-6-phosphate transport via phosphate antiport (periplasm), encoded by k141_1349_21. MetaNetX MNXR101384.
- ATP [cytosol] + H2O [cytosol] + D-Methionine [periplasm] => ADP [cytosol] + H+ [cytosol] + D-Methionine [cytosol] + Phosphate [cytosol]. D-methionine transport via ABC system (periplasm), encoded by (k141_34_2 and k141_34_3) or (k141_1017_29 and k141_1017_30 and k141_34_4) or (k141_107_43 and k141_107_44 and k141_107_45) or (k141_34_2 and k141_34_3 and k141_34_4). Rhea 29767, 29768; MetaNetX MNXR101472.
- H+ [periplasm] + 1-O-methyl-Beta-D-glucuronate [periplasm] => H+ [cytosol] + 1-O-methyl-Beta-D-glucuronate [cytosol]. 1-O-methyl-Beta-D-glucuronate transport via proton symport (periplasm), encoded by k141_570_1.
- ATP [cytosol] + H2O [cytosol] + L-Methionine Sulfoxide [periplasm] => ADP [cytosol] + H+ [cytosol] + L-Methionine Sulfoxide [cytosol] + Phosphate [cytosol]. L-methionine S-oxide transport via ABC system (periplasm), no gene assigned. MetaNetX MNXR101482.
- ATP [cytosol] + H2O [cytosol] + L-methionine-R-sulfoxide [periplasm] => ADP [cytosol] + H+ [cytosol] + L-methionine-R-sulfoxide [cytosol] + Phosphate [cytosol]. L-methionine R-oxide transport via ABC system (periplasm), no gene assigned. MetaNetX MNXR138592.
- H+ [periplasm] + Magnesium [periplasm] => H+ [cytosol] + Magnesium [cytosol]. Magnesium transport in via proton symport (periplasm), encoded by k141_1902_27 or k141_473_51. MetaNetX MNXR101553.
- H+ [periplasm] + S-Methyl-L-methionine [periplasm] => H+ [cytosol] + S-Methyl-L-methionine [cytosol]. S-methylmethionine permease (periplasm), encoded by k141_1733_24. MetaNetX MNXR101658.
- ATP [cytosol] + H2O [cytosol] + Methanesulfonate [periplasm] => ADP [cytosol] + H+ [cytosol] + Methanesulfonate [cytosol] + Phosphate [cytosol]. Methanesulfonate transport via ABC system (periplasm), encoded by k141_959_28 or (k141_1738_8 and k141_763_1) or (k141_1738_8 and k141_959_26) or (k141_959_25 and k141_959_28) or (k141_1738_7 and k141_1738_8 and k141_1738_9) or (k141_959_25 and k141_959_26 and k141_959_28). MetaNetX MNXR101741.
- M-Xylene [periplasm] <=> M-Xylene [cytosol]. Passive diffusion, no gene assigned. MetaNetX MNXR101794.
- Nitrogen [periplasm] <=> Nitrogen [cytosol]. Nitrogen exchange, diffusion (periplasm), no gene assigned. MetaNetX MNXR101799.
- H+ [periplasm] + Nicotinate [periplasm] => H+ [cytosol] + Nicotinate [cytosol]. Nicotinic acid transport via proton symport  periplasm, encoded by k141_248_61. MetaNetX MNXR101858.
- H+ [periplasm] + Ammonium [cytosol] => H+ [cytosol] + Ammonium [periplasm]. Ammonia transport out via proton antiport, encoded by k141_1615_7.
- NMN [periplasm] => NMN [cytosol]. NMN permease (periplasm), encoded by k141_1684_101. Rhea 28482, 28483; MetaNetX MNXR101972.
- ATP [cytosol] + H2O [cytosol] + Nitrate [periplasm] => ADP [cytosol] + H+ [cytosol] + Nitrate [cytosol] + Phosphate [cytosol]. Nitrate transport via ABC system (periplasm) (EC 3.6.3.26), encoded by k141_959_25 or (k141_1738_8 and k141_1738_9) or (k141_1738_8 and k141_959_26) or (k141_157_32 and k141_1738_8 and k141_1738_9). Rhea 13181, 13182; MetaNetX MNXR101991.
- H+ [periplasm] + Nitrate [periplasm] => H+ [cytosol] + Nitrate [cytosol]. Nitrate transport in via proton symport (periplasm), encoded by k141_1369_5. MetaNetX MNXR101993.
- 2 H+ [periplasm] + Oxaloacetate [periplasm] => 2 H+ [cytosol] + Oxaloacetate [cytosol]. Oxaloacetate transport via proton symport 2 H  periplasm, encoded by k141_311_8. MetaNetX MNXR102101.
- 2 H+ [periplasm] + Orotate [periplasm] => 2 H+ [cytosol] + Orotate [cytosol]. Orotate transport via proton symport (2 H) (periplasm), encoded by k141_311_8. Rhea 29347, 29348; MetaNetX MNXR102229.
- ATP [cytosol] + H2O [cytosol] + 1,2-didodecanoyl-sn-glycerol 3-phosphate [cytosol] => ADP [cytosol] + H+ [cytosol] + 1,2-didodecanoyl-sn-glycerol 3-phosphate [periplasm] + Phosphate [cytosol]. Phosphatidate transport via ABC system (n-C12:0, periplasm), encoded by k141_959_6. MetaNetX MNXR102304.
- ATP [cytosol] + H2O [cytosol] + 1,2-ditetradecanoyl-sn-glycerol 3-phosphate [cytosol] => ADP [cytosol] + H+ [cytosol] + 1,2-ditetradecanoyl-sn-glycerol 3-phosphate [periplasm] + Phosphate [cytosol]. Phosphatidate transport via ABC system (n-C14:0, periplasm), encoded by k141_959_6. MetaNetX MNXR102305.
- ATP [cytosol] + H2O [cytosol] + 1,2-ditetradec-7-enoyl-sn-glycerol 3-phosphate [cytosol] => ADP [cytosol] + H+ [cytosol] + 1,2-ditetradec-7-enoyl-sn-glycerol 3-phosphate [periplasm] + Phosphate [cytosol]. Phosphatidate transport via ABC system (n-C14:1, periplasm), encoded by k141_959_6. MetaNetX MNXR102306.
- ATP [cytosol] + H2O [cytosol] + 1,2-dihexadecanoyl-sn-glycerol 3-phosphate [cytosol] => ADP [cytosol] + H+ [cytosol] + 1,2-dihexadecanoyl-sn-glycerol 3-phosphate [periplasm] + Phosphate [cytosol]. Phosphatidate transport via ABC system (n-C16:0, periplasm), encoded by k141_959_6. MetaNetX MNXR102307.
- ATP [cytosol] + H2O [cytosol] + 1,2-dihexadec-9-enoyl-sn-glycerol 3-phosphate [cytosol] => ADP [cytosol] + H+ [cytosol] + 1,2-dihexadec-9-enoyl-sn-glycerol 3-phosphate [periplasm] + Phosphate [cytosol]. Phosphatidate transport via ABC system (n-C16:1, periplasm), encoded by k141_959_6. MetaNetX MNXR102308.
- ATP [cytosol] + H2O [cytosol] + 1,2-dioctadecanoyl-sn-glycerol 3-phosphate [cytosol] => ADP [cytosol] + H+ [cytosol] + 1,2-dioctadecanoyl-sn-glycerol 3-phosphate [periplasm] + Phosphate [cytosol]. Phosphatidate transport via ABC system (n-C18:0, periplasm), encoded by k141_959_6. MetaNetX MNXR102309.
- ATP [cytosol] + H2O [cytosol] + 1,2-dioctadec-11-enoyl-sn-glycerol 3-phosphate [cytosol] => ADP [cytosol] + H+ [cytosol] + 1,2-dioctadec-11-enoyl-sn-glycerol 3-phosphate [periplasm] + Phosphate [cytosol]. Phosphatidate transport via ABC system (n-C18:1, periplasm), encoded by k141_959_6. MetaNetX MNXR102310.
- Sodium [periplasm] + Phenylacetic acid [periplasm] <=> Sodium [cytosol] + Phenylacetic acid [cytosol]. Phenylacetic acid transport via sodium symport MSF, encoded by k141_116_136. MetaNetX MNXR102322.
- ATP [cytosol] + H2O [cytosol] + Phosphatidylethanolamine (didodecanoyl, n-C12:0) [cytosol] => ADP [cytosol] + H+ [cytosol] + Phosphatidylethanolamine (didodecanoyl, n-C12:0) [periplasm] + Phosphate [cytosol]. Phosphatidylethanolamine transport via ABC system (n-C12:0, periplasm), encoded by k141_959_6. MetaNetX MNXR102441.
- ATP [cytosol] + H2O [cytosol] + Phosphatidylethanolamine (ditetradecanoyl, n-C14:0) [cytosol] => ADP [cytosol] + H+ [cytosol] + Phosphatidylethanolamine (ditetradecanoyl, n-C14:0) [periplasm] + Phosphate [cytosol]. Phosphatidylethanolamine transport via ABC system (n-C14:0, periplasm), encoded by k141_959_6. MetaNetX MNXR102442.
- ATP [cytosol] + H2O [cytosol] + Phosphatidylethanolamine (ditetradec-7-enoyl, n-C14:1) [cytosol] => ADP [cytosol] + H+ [cytosol] + Phosphatidylethanolamine (ditetradec-7-enoyl, n-C14:1) [periplasm] + Phosphate [cytosol]. Phosphatidylethanolamine transport via ABC system (n-C14:1, periplasm), encoded by k141_959_6. MetaNetX MNXR102443.
- ATP [cytosol] + H2O [cytosol] + Phosphatidylethanolamine (dihexadecanoyl, n-C16:0) [cytosol] => ADP [cytosol] + H+ [cytosol] + Phosphatidylethanolamine (dihexadecanoyl, n-C16:0) [periplasm] + Phosphate [cytosol]. Phosphatidylethanolamine transport via ABC system (n-C16:0, periplasm), encoded by k141_959_6. MetaNetX MNXR102444.
- ATP [cytosol] + H2O [cytosol] + Phosphatidylethanolamine (dihexadec-9enoyl, n-C16:1) [cytosol] => ADP [cytosol] + H+ [cytosol] + Phosphatidylethanolamine (dihexadec-9enoyl, n-C16:1) [periplasm] + Phosphate [cytosol]. Phosphatidylethanolamine transport via ABC system (n-C16:1, periplasm), encoded by k141_959_6. MetaNetX MNXR102445.
- ATP [cytosol] + H2O [cytosol] + Phosphatidylethanolamine (dioctadecanoyl, n-C18:0) [cytosol] => ADP [cytosol] + H+ [cytosol] + Phosphatidylethanolamine (dioctadecanoyl, n-C18:0) [periplasm] + Phosphate [cytosol]. Phosphatidylethanolamine transport via ABC system (n-C18:0, periplasm), encoded by k141_959_6. MetaNetX MNXR102450.
- ATP [cytosol] + H2O [cytosol] + Phosphatidylethanolamine (dioctadec-11-enoyl, n-C18:1) [cytosol] => ADP [cytosol] + H+ [cytosol] + Phosphatidylethanolamine (dioctadec-11-enoyl, n-C18:1) [periplasm] + Phosphate [cytosol]. Phosphatidylethanolamine transport via ABC system (n-C18:1, periplasm), encoded by k141_959_6. MetaNetX MNXR102459.
- Phosphoenolpyruvate [periplasm] + Phosphate [cytosol] => Phosphoenolpyruvate [cytosol] + Phosphate [periplasm]. Phosphoenolpyruvate phosphate antiporter periplasm, encoded by k141_248_54. MetaNetX MNXR102490.
- N-Acetyl-D-glucosamine [periplasm] + Phosphoenolpyruvate [cytosol] => N-Acetyl-D-glucosamine 6-phosphate [cytosol] + Pyruvate [cytosol]. N-Acetyl-D-glucosamine transport via PEP:Pyr PTS  (periplasm), encoded by (k141_240_15 and k141_493_5) or (k141_240_15 and k141_493_5 and k141_493_6) or (k141_455_45 and k141_493_5 and k141_493_7) or (k141_455_45 and k141_493_5 and k141_493_6 and k141_493_7). MetaNetX MNXR95253.
- N-Acetyl-D-mannosamine [periplasm] + Phosphoenolpyruvate [cytosol] => N-Acetyl-D-mannosamine 6-phosphate [cytosol] + Pyruvate [cytosol]. N-acetyl-D-mannosamine transport via PTS  (periplasm), encoded by (k141_1696_28 and k141_1696_29 and k141_1696_30 and k141_493_5) or (k141_1696_28 and k141_1696_29 and k141_1696_30 and k141_493_5 and k141_493_6). MetaNetX MNXR95275.
- N-Acetylmuramate [periplasm] + Phosphoenolpyruvate [cytosol] => N-acetylmuramate 6-phosphate [cytosol] + Pyruvate [cytosol]. N-acetylmuramate transport via PEP:Pyr PTS (periplasm), encoded by (k141_493_5 and k141_493_6 and k141_493_7) or (k141_1334_6 and k141_493_5 and k141_493_6 and k141_493_7). MetaNetX MNXR95278.
- Arbutin [periplasm] + Phosphoenolpyruvate [cytosol] => Arbutin 6-phosphate [cytosol] + Pyruvate [cytosol]. Arbutin transport via PEP:Pyr PTS (periplasm), encoded by (k141_1491_114 and k141_493_5 and k141_493_6) or (k141_1570_7 and k141_493_5 and k141_493_6) or (k141_1570_8 and k141_493_5 and k141_493_6). Rhea 34943, 34944; MetaNetX MNXR95932.
- L-Ascorbate [periplasm] + Phosphoenolpyruvate [cytosol] => L-ascorbate-6-phosphate [cytosol] + Pyruvate [cytosol]. L-ascorbate transport via PEP:Pyr PTS (periplasm), encoded by (k141_116_10 and k141_116_11 and k141_493_5 and k141_493_6) or (k141_116_10 and k141_116_11 and k141_116_12 and k141_493_5 and k141_493_6). MetaNetX MNXR138069.
- Cellobiose [extracellular space] + Phosphoenolpyruvate [cytosol] => 6-Phospho-beta-D-glucosyl-(1,4)-D-glucose [cytosol] + Pyruvate [cytosol]. Cellobiose transport via PEPPyr PTS, encoded by (k141_1_23 and k141_1_24) or (k141_1570_8 and k141_493_5 and k141_493_6) or (k141_1_23 and k141_1_24 and k141_245_107) or (k141_1_24 and k141_245_106 and k141_245_110) or (k141_1096_14 and k141_1634_46 and k141_1_23 and k141_1_24 and k141_245_107) or (k141_1634_44 and k141_1634_45 and k141_1634_46 and k141_493_5 and k141_493_6) or (k141_1634_44 and k141_1_23 and k141_1_24 and k141_245_106 and k141_245_107) or (k141_1_23 and k141_1_24 and k141_245_106 and k141_245_107 and k141_245_110). MetaNetX MNXR96586.
- N,N'-diacetylchitobiose [periplasm] + Phosphoenolpyruvate [cytosol] => Diacetylchitobiose-6-phosphate [cytosol] + Pyruvate [cytosol]. Chitobiose transport via PEP:Pyr PTS (periplasm), encoded by k141_493_6 or (k141_1634_44 and k141_1634_45 and k141_1634_46 and k141_493_5 and k141_493_6). MetaNetX MNXR138170.
- D-Fructose [periplasm] + Phosphoenolpyruvate [cytosol] => D-Fructose 6-phosphate [cytosol] + Pyruvate [cytosol]. Fructose transport via PEP:Pyr PTS (f6p generating) (periplasm), encoded by (k141_1696_28 and k141_1696_29 and k141_1696_30 and k141_493_5) or (k141_1696_28 and k141_1696_29 and k141_1696_30 and k141_493_5 and k141_493_6). MetaNetX MNXR99662.
- D-Fructose [periplasm] + Phosphoenolpyruvate [cytosol] => D-Fructose 1-phosphate [cytosol] + Pyruvate [cytosol]. D-fructose transport via PEP:Pyr PTS (periplasm), encoded by (k141_493_6 and k141_700_23) or (k141_493_5 and k141_700_21 and k141_700_23) or (k141_493_5 and k141_493_6 and k141_700_21 and k141_700_23). MetaNetX MNXR99661.
- Galactitol [periplasm] + Phosphoenolpyruvate [cytosol] => Galactitol 1-phosphate [cytosol] + Pyruvate [cytosol]. Galactitol transport via PEP:Pyr PTS (periplasm), encoded by (k141_1754_1 and k141_379_1 and k141_493_5 and k141_493_6) or (k141_1754_1 and k141_379_1 and k141_379_2 and k141_493_5 and k141_493_6). MetaNetX MNXR100018.
- D-Glucosamine [periplasm] + Phosphoenolpyruvate [cytosol] => D-Glucosamine 6-phosphate [cytosol] + Pyruvate [cytosol]. D-glucosamine transport via PEP:Pyr PTS (periplasm), encoded by (k141_1696_28 and k141_1696_29 and k141_1696_30 and k141_493_5) or (k141_1696_28 and k141_1696_29 and k141_1696_30 and k141_493_5 and k141_493_6). MetaNetX MNXR100034.
- D-Glucose [periplasm] + Phosphoenolpyruvate [cytosol] => D-Glucose 6-phosphate [cytosol] + Pyruvate [cytosol]. D-glucose transport via PEP:Pyr PTS (periplasm), encoded by (k141_493_5 and k141_493_7) or (k141_455_45 and k141_493_5 and k141_493_7) or (k141_493_5 and k141_493_6 and k141_493_7) or (k141_1696_28 and k141_1696_29 and k141_1696_30 and k141_493_5) or (k141_455_45 and k141_493_5 and k141_493_6 and k141_493_7) or (k141_493_5 and k141_493_6 and k141_493_7 and k141_570_7) or (k141_1696_28 and k141_1696_29 and k141_1696_30 and k141_493_5 and k141_493_6). MetaNetX MNXR100237.
- Maltose [periplasm] + Phosphoenolpyruvate [cytosol] => Maltose 6'-phosphate [cytosol] + Pyruvate [cytosol]. Maltose transport via PEP:Pyr PTS (periplasm), encoded by (k141_493_5 and k141_493_7) or (k141_493_5 and k141_493_6 and k141_493_7) or (k141_493_5 and k141_493_6 and k141_493_7 and k141_570_7). MetaNetX MNXR101363.
- 2(alpha-D-Mannosyl)-D-glycerate [periplasm] + Phosphoenolpyruvate [cytosol] => 2(alpha-D-Mannosyl-6-phosphate)-D-glycerate [cytosol] + Pyruvate [cytosol]. 2-O-alpha-mannosyl-D-glycerate transport via PEP:Pyr PTS (periplasm), encoded by k141_493_5 and k141_493_6 and k141_51_18. MetaNetX MNXR101394.
- D-Mannose [periplasm] + Phosphoenolpyruvate [cytosol] => D-Mannose 6-phosphate [cytosol] + Pyruvate [cytosol]. D-mannose transport via PEP:Pyr PTS (periplasm), encoded by (k141_1696_28 and k141_1696_29 and k141_1696_30 and k141_493_5) or (k141_1696_28 and k141_1696_29 and k141_1696_30 and k141_493_5 and k141_493_6). MetaNetX MNXR101401.
- D-Mannitol [periplasm] + Phosphoenolpyruvate [cytosol] => D-Mannitol 1-phosphate [cytosol] + Pyruvate [cytosol]. Mannitol transport via PEP:Pyr PTS (periplasm), encoded by (k141_1315_5 and k141_493_5) or (k141_1315_5 and k141_493_5 and k141_493_6) or (k141_1737_15 and k141_1737_16 and k141_493_5 and k141_493_6) or (k141_1570_19 and k141_1570_20 and k141_1570_21 and k141_493_5 and k141_493_6). MetaNetX MNXR101677.
- Phosphoenolpyruvate [cytosol] + D-Sorbitol [periplasm] => Pyruvate [cytosol] + D-Sorbitol 6-phosphate [cytosol]. D-sorbitol transport via PEP:Pyr PTS (periplasm), encoded by k141_1570_19 and k141_1570_20 and k141_1570_21 and k141_493_5 and k141_493_6. MetaNetX MNXR104290.
- Phosphoenolpyruvate [cytosol] + Sucrose [periplasm] => Pyruvate [cytosol] + Sucrose 6-phosphate [cytosol]. Sucrose transport via PEP:Pyr  (periplasm), encoded by k141_1017_46 or (k141_493_5 and k141_493_6 and k141_493_7) or (k141_1334_6 and k141_493_5 and k141_493_6 and k141_493_7). MetaNetX MNXR104643.
- Phosphoenolpyruvate [cytosol] + D-Tagatose [periplasm] => Pyruvate [cytosol] + D-Tagatose-1-phosphate [cytosol]. D Tagatose transport via PEPPyr PTS periplasm, encoded by k141_1469_34 and k141_493_6 and k141_700_21. MetaNetX MNXR104711.
- Phosphoenolpyruvate [cytosol] + Trehalose [periplasm] => Pyruvate [cytosol] + Alpha,alpha'-Trehalose 6-phosphate [cytosol]. Trehalose transport via PEP:Pyr PTS (periplasm) (EC 2.7.1.69), encoded by k141_1349_3 or (k141_493_5 and k141_493_6 and k141_493_7) or (k141_493_5 and k141_493_7 and k141_699_11) or (k141_493_5 and k141_493_6 and k141_493_7 and k141_699_11). MetaNetX MNXR104931.
- ATP [cytosol] + H2O [cytosol] + Phosphatidylglycerol (didodecanoyl, n-C12:0) [cytosol] => ADP [cytosol] + H+ [cytosol] + Phosphatidylglycerol (didodecanoyl, n-C12:0) [periplasm] + Phosphate [cytosol]. Phosphatidylglycerol transport via ABC system (n-C12:0, periplasm), encoded by k141_959_6. MetaNetX MNXR102516.
- ATP [cytosol] + H2O [cytosol] + Phosphatidylglycerol (ditetradecanoyl, n-C14:0) [cytosol] => ADP [cytosol] + H+ [cytosol] + Phosphatidylglycerol (ditetradecanoyl, n-C14:0) [periplasm] + Phosphate [cytosol]. Phosphatidylglycerol transport via ABC system (n-C14:0, periplasm), encoded by k141_959_6. MetaNetX MNXR102517.
- ATP [cytosol] + H2O [cytosol] + Phosphatidylglycerol (ditetradec-7-enoyl, n-C14:1) [cytosol] => ADP [cytosol] + H+ [cytosol] + Phosphatidylglycerol (ditetradec-7-enoyl, n-C14:1) [periplasm] + Phosphate [cytosol]. Phosphatidylglycerol transport via ABC system (n-C14:1, periplasm), encoded by k141_959_6. MetaNetX MNXR102518.
- ATP [cytosol] + H2O [cytosol] + Phosphatidylglycerol (dihexadecanoyl, n-C16:0) [cytosol] => ADP [cytosol] + H+ [cytosol] + Phosphatidylglycerol (dihexadecanoyl, n-C16:0) [periplasm] + Phosphate [cytosol]. Phosphatidylglycerol transport via ABC system (n-C16:0, periplasm), encoded by k141_959_6. MetaNetX MNXR102519.
- ATP [cytosol] + H2O [cytosol] + Phosphatidylglycerol (dihexadec-9-enoyl, n-C16:1) [cytosol] => ADP [cytosol] + H+ [cytosol] + Phosphatidylglycerol (dihexadec-9-enoyl, n-C16:1) [periplasm] + Phosphate [cytosol]. Phosphatidylglycerol transport via ABC system (n-C16:1, periplasm), encoded by k141_959_6. MetaNetX MNXR102520.
- ATP [cytosol] + H2O [cytosol] + Phosphatidylglycerol (dioctadecanoyl, n-C18:0) [cytosol] => ADP [cytosol] + H+ [cytosol] + Phosphatidylglycerol (dioctadecanoyl, n-C18:0) [periplasm] + Phosphate [cytosol]. Phosphatidylglycerol transport via ABC system (n-C18:0, periplasm), encoded by k141_959_6. MetaNetX MNXR102521.
- ATP [cytosol] + H2O [cytosol] + Phosphatidylglycerol (dioctadec-11-enoyl, n-C18:1) [cytosol] => ADP [cytosol] + H+ [cytosol] + Phosphatidylglycerol (dioctadec-11-enoyl, n-C18:1) [periplasm] + Phosphate [cytosol]. Phosphatidylglycerol transport via ABC system (n-C18:1, periplasm), encoded by k141_959_6. MetaNetX MNXR102524.
- ATP [cytosol] + H2O [cytosol] + Phosphatidylglycerophosphate (didodecanoyl, n-C12:0) [cytosol] => ADP [cytosol] + H+ [cytosol] + Phosphatidylglycerophosphate (didodecanoyl, n-C12:0) [periplasm] + Phosphate [cytosol]. Phosphatidylglycerophosphate transport via ABC system (n-C12:0, periplasm), encoded by k141_959_6. MetaNetX MNXR102550.
- ATP [cytosol] + H2O [cytosol] + Phosphatidylglycerophosphate (ditetradecanoyl, n-C14:0) [cytosol] => ADP [cytosol] + H+ [cytosol] + Phosphatidylglycerophosphate (ditetradecanoyl, n-C14:0) [periplasm] + Phosphate [cytosol]. Phosphatidylglycerophosphate transport via ABC system (n-C14:0, periplasm), encoded by k141_959_6. MetaNetX MNXR102551.
- ATP [cytosol] + H2O [cytosol] + Phosphatidylglycerophosphate (ditetradec-7-enoyl, n-C14:1) [cytosol] => ADP [cytosol] + H+ [cytosol] + Phosphatidylglycerophosphate (ditetradec-7-enoyl, n-C14:1) [periplasm] + Phosphate [cytosol]. Phosphatidylglycerophosphate transport via ABC system (n-C14:1, periplasm), encoded by k141_959_6. MetaNetX MNXR102552.
- ATP [cytosol] + H2O [cytosol] + Phosphatidylglycerophosphate (dihexadecanoyl, n-C16:0) [cytosol] => ADP [cytosol] + H+ [cytosol] + Phosphatidylglycerophosphate (dihexadecanoyl, n-C16:0) [periplasm] + Phosphate [cytosol]. Phosphatidylglycerophosphate transport via ABC system (n-C16:0, periplasm), encoded by k141_959_6. MetaNetX MNXR102553.